Pathway: Valine, leucine and isoleucine degradation - Capnocytophaga sp. oral taxon 323
KEGG pathway col00280
Organism: Capnocytophaga sp. oral taxon 323 (Prokaryotes > Bacteria > Bacteroidota > Capnocytophaga)
Genes are placed on KEGG's reference pathway by orthology. The organism may not use every step.
Class: Metabolism > Amino acid metabolism

[Reactions]
L-Leucine <=> 4-Methyl-2-oxopentanoate. L-Leucine + 2-Oxoglutarate <=> 4-Methyl-2-oxopentanoate + L-Glutamate (R01090, EC 2.6.1.42). Catalysed by branched-chain amino acid aminotransferase: AM608_00405, AM608_06475.
Enzyme N6-(dihydrolipoyl)lysine => Enzyme N6-(lipoyl)lysine. Enzyme N6-(dihydrolipoyl)lysine + NAD+ <=> Enzyme N6-(lipoyl)lysine + NADH + H+ (R07618, EC 1.8.1.4). Catalysed by dihydrolipoyl dehydrogenase: AM608_03275, AM608_03405.
3-Methylcrotonyl-CoA => 3-Methylglutaconyl-CoA. ATP + 3-Methylcrotonyl-CoA + HCO3- <=> ADP + Orthophosphate + 3-Methylglutaconyl-CoA (R04138, EC 6.4.1.4). Catalysed by 3-methylcrotonyl-CoA carboxylase beta subunit: AM608_01020.
(R)-Methylmalonyl-CoA <=> Succinyl-CoA (R00833, EC 5.4.99.2). Catalysed by methylmalonyl-CoA mutase: AM608_01505.
L-Valine <=> 3-Methyl-2-oxobutanoic acid. L-Valine + 2-Oxoglutarate <=> 3-Methyl-2-oxobutanoic acid + L-Glutamate (R01214, EC 2.6.1.42). Catalysed by branched-chain amino acid aminotransferase: AM608_00405, AM608_06475.
L-Isoleucine <=> (S)-3-Methyl-2-oxopentanoic acid. L-Isoleucine + 2-Oxoglutarate <=> (S)-3-Methyl-2-oxopentanoic acid + L-Glutamate (R02199, EC 2.6.1.42). Catalysed by branched-chain amino acid aminotransferase: AM608_00405, AM608_06475.
